Amino sugar and nucleotide sugar metabolism - Halomicrobium mukohataei JP60
KEGG pathway halz00520
Organism: Halomicrobium mukohataei JP60 (Prokaryotes > Archaea > Methanobacteriota > Halomicrobium)
Projected from a reference pathway through KEGG orthologs, so not all of it need apply to this organism.
Class: Metabolism > Glycan biosynthesis and metabolism

UDP-GlcNAc biosynthesis, prokaryotes, Fru-6P => UDP-GlcNAc (module M00909, complete in this genome)
1. D-Fructose 6-phosphate => D-Glucosamine 6-phosphate. L-Glutamine + D-Fructose 6-phosphate <=> L-Glutamate + D-Glucosamine 6-phosphate (R00768, EC 2.6.1.16). Catalysed by glutamine---fructose-6-phosphate transaminase (isomerizing): glmS (E5139_11275), glmS (E5139_13335).
2. D-Glucosamine 6-phosphate <=> alpha-D-Glucosamine 1-phosphate. alpha-D-Glucosamine 1-phosphate <=> D-Glucosamine 6-phosphate (R02060, EC 5.4.2.10). Catalysed by phosphoglucosamine mutase: glmM (E5139_08830).
3. alpha-D-Glucosamine 1-phosphate => N-Acetyl-alpha-D-glucosamine 1-phosphate. Acetyl-CoA + alpha-D-Glucosamine 1-phosphate <=> CoA + N-Acetyl-alpha-D-glucosamine 1-phosphate (R05332, EC 2.3.1.157). Catalysed by UDP-N-acetylglucosamine diphosphorylase / glucose-1-phosphate thymidylyltransferase / UDP-N-acetylgalactosamine diphosphorylase / glucosamine-1-phosphate N-acetyltransferase / galactosamine-1-phosphate N-acetyltransferase: E5139_13460.
4. N-Acetyl-alpha-D-glucosamine 1-phosphate => UDP-N-acetyl-alpha-D-glucosamine. UTP + N-Acetyl-alpha-D-glucosamine 1-phosphate <=> Diphosphate + UDP-N-acetyl-alpha-D-glucosamine (R00416, EC 2.7.7.23). Catalysed by UDP-N-acetylglucosamine diphosphorylase / glucose-1-phosphate thymidylyltransferase / UDP-N-acetylgalactosamine diphosphorylase / glucosamine-1-phosphate N-acetyltransferase / galactosamine-1-phosphate N-acetyltransferase: E5139_13460.

UDP-GalNAc biosynthesis, Fru-6P => UDP-GalNAc (module M01002, partly present)
1. D-Fructose 6-phosphate => D-Glucosamine 6-phosphate. Reaction R00768 (glmS), as in step 1 of module M00909.
2. D-Glucosamine 6-phosphate <=> D-Galactosamine 6-phosphate. Reaction R12220. No gene is listed for this step.
3. D-Galactosamine 6-phosphate <=> alpha-D-Galactosamine 1-phosphate. Reaction R12221. No gene is listed for this step.
4. alpha-D-Galactosamine 1-phosphate => N-Acetyl-alpha-D-galactosamine 1-phosphate. Acetyl-CoA + alpha-D-Galactosamine 1-phosphate <=> CoA + N-Acetyl-alpha-D-galactosamine 1-phosphate (R12242, EC 2.3.1.276). Catalysed by UDP-N-acetylglucosamine diphosphorylase / glucose-1-phosphate thymidylyltransferase / UDP-N-acetylgalactosamine diphosphorylase / glucosamine-1-phosphate N-acetyltransferase / galactosamine-1-phosphate N-acetyltransferase: E5139_13460.
5. N-Acetyl-alpha-D-galactosamine 1-phosphate <=> UDP-N-acetyl-D-galactosamine. UTP + N-Acetyl-alpha-D-galactosamine 1-phosphate <=> Diphosphate + UDP-N-acetyl-D-galactosamine (R10183, EC 2.7.7.83). Catalysed by UDP-N-acetylglucosamine diphosphorylase / glucose-1-phosphate thymidylyltransferase / UDP-N-acetylgalactosamine diphosphorylase / glucosamine-1-phosphate N-acetyltransferase / galactosamine-1-phosphate N-acetyltransferase: E5139_13460.

UDP-Glc biosynthesis, Glc => UDP-Glc (module M00549, partly present)
1. alpha-D-Glucose => alpha-D-Glucose 6-phosphate. ATP + alpha-D-Glucose <=> ADP + alpha-D-Glucose 6-phosphate (R01786, EC 2.7.1.2). Catalysed by glucokinase: E5139_13425, E5139_15695.
2. alpha-D-Glucose 6-phosphate <=> D-Glucose 1-phosphate. D-Glucose 1-phosphate <=> alpha-D-Glucose 6-phosphate (R00959, EC 5.4.2.2). Catalysed by phosphomannomutase / phosphoglucomutase: glmM (E5139_07440).
3. D-Glucose 1-phosphate <=> UDP-glucose. Reaction R00289. No gene is listed for this step.

GDP-Man biosynthesis, Man => GDP-Man (module M01015, partly present)
1. D-Mannose => D-Mannose 6-phosphate. Reaction R01326. No gene is listed for this step.
2. D-Mannose 6-phosphate <=> D-Mannose 1-phosphate (R01818, EC 5.4.2.8). Catalysed by phosphomannomutase / phosphoglucomutase: glmM.
3. D-Mannose 1-phosphate <=> GDP-mannose. GTP + D-Mannose 1-phosphate <=> Diphosphate + GDP-mannose (R00885, EC 2.7.7.13). Catalysed by mannose-1-phosphate guanylyltransferase: E5139_08285.

Further reactions
  UDP-glucose => UDP-glucuronate. UDP-glucose + H2O + 2 NAD+ <=> UDP-glucuronate + 2 NADH + 2 H+ (R00286, EC 1.1.1.22). Catalysed by UDPglucose 6-dehydrogenase: E5139_10305.
  UDP-glucose <=> UDP-alpha-D-galactose (R00291, EC 5.1.3.2). Catalysed by UDP-glucose 4-epimerase: E5139_06595, E5139_13320.
  UDP-N-acetyl-alpha-D-glucosamine <=> UDP-N-acetyl-D-mannosamine (R00420, EC 5.1.3.14). Catalysed by UDP-N-acetylglucosamine 2-epimerase (non-hydrolysing): E5139_03725, E5139_13240.
  Chitin => N-Acetyl-D-glucosamine. Chitin + H2O <=> N-Acetyl-D-glucosamine + Chitin (R01206, EC 3.2.1.14). Catalysed by chitinase: E5139_01885, E5139_01890, E5139_02975; bifunctional chitinase/lysozyme: E5139_10600.
  Chitin => Chitobiose. Chitin + H2O <=> Chitobiose + Chitin (R02334, EC 3.2.1.14). Catalysed by chitinase: E5139_01885, E5139_01890, E5139_02975; bifunctional chitinase/lysozyme: E5139_10600.
  Chitobiose => N-Acetyl-D-glucosamine. Chitobiose + H2O <=> 2 N-Acetyl-D-glucosamine (R00022, EC 3.2.1.52). Catalysed by beta-N-acetylhexosaminidase: nagZ (E5139_03100); hexosaminidase: E5139_10660.
  alpha-D-Glucose 6-phosphate <=> beta-D-Fructose 6-phosphate (R02740, EC 5.3.1.9). Catalysed by glucose-6-phosphate isomerase: E5139_09750.
  alpha-D-Glucose 6-phosphate <=> D-Fructose 6-phosphate (R13199, EC 5.3.1.9). Catalysed by glucose-6-phosphate isomerase: E5139_09750.
  D-Glucose 1-phosphate => dTDP-glucose. dTTP + D-Glucose 1-phosphate <=> Diphosphate + dTDP-glucose (R02328, EC 2.7.7.24). Catalysed by glucose-1-phosphate thymidylyltransferase: E5139_01710, E5139_09245, E5139_10310, E5139_11270; UDP-N-acetylglucosamine diphosphorylase / glucose-1-phosphate thymidylyltransferase / UDP-N-acetylgalactosamine diphosphorylase / glucosamine-1-phosphate N-acetyltransferase / galactosamine-1-phosphate N-acetyltransferase: E5139_13460.

Modules complete in this genome
  UDP-GlcNAc biosynthesis, prokaryotes, Fru-6P => UDP-GlcNAc (M00909)
